One subsystem of 2015_05_07_model (marichards/methanococcus), a genome-scale metabolic model of an organism or community that the file does not name: 48 reactions and 96 genes.
The model file names no subsystems; reactions are grouped by the subsystem or pathway that their identifiers have in BiGG, VMH, KEGG or MetaCyc, so a group may be only a fragment of its pathway.

1. Orthophosphate-ABC transport, EC 3.6.3.27, 3.A.1.7.-, 7.3.2.1
   H2O [cytosol] + ATP [cytosol] + Phosphate [extracellular space] -> H [cytosol] + 2 Phosphate [cytosol] + ADP [cytosol]
   Genes: mmp1098 and (mmp0345 or mmp1095) and mmp1097 and mmp1096 and mmp1099

2. potassium transport out via proton antiport, EC 2.A.37.-.-
   H [extracellular space] + K [cytosol] <-> H [cytosol] + K [extracellular space]
   Genes: mmp0027 or mmp0484 or mmp1430 or mmp1599

3. Nitrate-ABC transport, EC 3.6.3.26, 7.3.2.e
   H2O [cytosol] + ATP [cytosol] + Nitrate [extracellular space] -> H [cytosol] + Phosphate [cytosol] + ADP [cytosol] + Nitrate [cytosol]
   Genes: mmp1260 or mmp1197 or mmp1198

4. Na+:proline symport
   Na [extracellular space] + L-Proline [extracellular space] <-> Na [cytosol] + L-Proline [cytosol]
   Genes: (mmp1700 or mmp0220) or mmp0221

5. PIt8, EC 2.A.58.-.-
   Phosphate [extracellular space] + 3 Na [extracellular space] <-> Phosphate [cytosol] + 3 Na [cytosol]
   Genes: mmp0666

6. Proton sodium antiport
   2 H [cytosol] + Na [extracellular space] <-> 2 H [extracellular space] + Na [cytosol]
   Genes: mmp0100 or mmp0587 or mmp0679 or mmp0707 or mmp0864

7. Eha/Ehb
   Oxidizedferredoxin [cytosol] + 2 Na [extracellular space] + H2 [cytosol] <-> 2 H [cytosol] + Reducedferredoxin [cytosol] + 2 Na [cytosol]
   Genes: (mmp1448 and mmp1449 and mmp1450 and mmp1451 and mmp1452 and mmp1453 and mmp1454 and mmp1455 and mmp1456 and mmp1457 and mmp1458 and mmp1459 and mmp1460 and mmp1461 and mmp1462 and mmp1463 and mmp1464 and mmp1465 and mmp1466 and mmp1467) or (mmp1621 and mmp1622 and mmp1623 and mmp1624 and mmp1625 and mmp1626 and mmp1627 and mmp1628 and mmp1629 and mmp1073 and mmp1074 and mmp1469 and mmp0400 and mmp1153)

8. L-Alanine permease
   Na [extracellular space] + L-Alanine [extracellular space] <-> L-Alanine [cytosol] + Na [cytosol]
   Genes: mmp1511

9. D-Alanine permease
   Na [extracellular space] + D-Alanine [extracellular space] <-> D-Alanine [cytosol] + Na [cytosol]
   Genes: mmp1511

10. L-Proline-ABC transport, EC 3.6.3.22
   H2O [cytosol] + ATP [cytosol] + L-Proline [extracellular space] -> H [cytosol] + Phosphate [cytosol] + ADP [cytosol] + L-Proline [cytosol]
   Genes: mmp0866 or mmp0867 or mmp0868

11. Taurine-ABC transport, EC 3.6.3.36, 3.A.1.17.-
   H2O [cytosol] + ATP [cytosol] + Taurine [extracellular space] -> H [cytosol] + Phosphate [cytosol] + ADP [cytosol] + Taurine [cytosol]
   Genes: mmp1260 or mmp1197 or mmp1198

12. L-Glutamine-ABC transport, EC 3.6.3.21, 7.4.2.1
   H2O [cytosol] + ATP [cytosol] + L-Glutamine [extracellular space] -> H [cytosol] + Phosphate [cytosol] + ADP [cytosol] + L-Glutamine [cytosol]
   Genes: mmp1224

13. Betaine-ABC transport, EC 3.A.1.12.-
   H2O [cytosol] + ATP [cytosol] + BET [extracellular space] -> H [cytosol] + Phosphate [cytosol] + ADP [cytosol] + BET [cytosol]
   Genes: mmp0866 or mmp0867 or mmp0868

14. Hypoxanthine ion-coupled transport
   H [extracellular space] + HYXN [extracellular space] <-> H [cytosol] + HYXN [cytosol]
   Genes: mmp0681 or mmp0689

15. iron (II) transport via ABC system
   H2O [cytosol] + ATP [cytosol] + Fe2 [extracellular space] -> H [cytosol] + Phosphate [cytosol] + ADP [cytosol] + Fe2 [cytosol]
   Genes: mmp0630

16. chlorideion transport out via diffusion
   Cl- [extracellular space] <-> Cl- [cytosol]

17. formate transport in via proton symport
   H [extracellular space] + Formate [extracellular space] <-> H [cytosol] + Formate [cytosol]
   Genes: mmp1301

18. cytosine transport in via proton symport
   H [extracellular space] + Cytosine [extracellular space] <-> H [cytosol] + Cytosine [cytosol]
   Genes: mmp0789

19. Uracil ion-coupled transport, EC 2.A.40.-.-
   H [extracellular space] + Uracil [extracellular space] <-> H [cytosol] + Uracil [cytosol]
   Genes: mmp0681 or mmp0689

20. cobalt transport in/out via permease (no H+)
   Co2 [cytosol] <-> Co2 [extracellular space]
   Genes: mmp0711 or mmp1108

21. Thiamin-ABC transport, EC 7.6.2.p
   H2O [cytosol] + ATP [cytosol] + Thiamin [extracellular space] -> H [cytosol] + Phosphate [cytosol] + ADP [cytosol] + Thiamin [cytosol]
   Genes: mmp0110 or mmp1518

22. Urea transport via facilitate diffusion
   Urea [extracellular space] <-> Urea [cytosol]

23. Fe3+-ABC transport, EC 3.6.3.30, 7.2.2.e
   H2O [cytosol] + ATP [cytosol] + fe3 [extracellular space] -> H [cytosol] + Phosphate [cytosol] + ADP [cytosol] + fe3 [cytosol]
   Genes: (mmp0108 and mmp0109 and mmp0110) or (mmp0196 and mmp0197 and mmp0198) or (mmp1181 and mmp1182 and mmp1183)

24. H2Ot5
   H2O [cytosol] -> H2O [extracellular space]

25. CO2 transport via diffusion
   CO2 [extracellular space] <-> CO2 [cytosol]

26. zinc transport out via ABC system, EC 3.6.3.5, 7.2.2.j
   H [cytosol] + Phosphate [cytosol] + ADP [cytosol] + Zn2 [extracellular space] -> H2O [cytosol] + ATP [cytosol] + Zn2 [cytosol]

27. Fatty acid permease
   ddca [extracellular space] -> ddca [cytosol]

28. NMN permease
   Nicotinamide_ribonucleotide [extracellular space] -> Nicotinamide_ribonucleotide [cytosol]

29. FOLt
   H [extracellular space] + Folate [extracellular space] -> H [cytosol] + Folate [cytosol]

30. Copper transport via ABC system
   H2O [cytosol] + ATP [cytosol] + Cu2 [extracellular space] -> H [cytosol] + Phosphate [cytosol] + ADP [cytosol] + Cu2 [cytosol]
   Genes: mmp1165 or mmp1641

31. spermine irreversible uniport
   Spermine [extracellular space] -> Spermine [cytosol]

32. manganese transport in via proton symport, EC 2.A.55.-.-
   H [extracellular space] + Mn2 [extracellular space] -> H [cytosol] + Mn2 [cytosol]

33. calcium efflux  via ABC system, EC 3.6.3.-, 3.6.3.8, 7.2.2.h
   H [cytosol] + Phosphate [cytosol] + ADP [cytosol] + Ca2 [extracellular space] -> H2O [cytosol] + ATP [cytosol] + Ca2 [cytosol]
   Genes: mmp0510 or mmp0720

34. Dephospho-CoA transporter
   2 H [extracellular space] + Dephospho-CoA [extracellular space] -> 2 H [cytosol] + Dephospho-CoA [cytosol]

35. Octadecenoate (n-C18:1) transport in via uniport
   octadecenoate [extracellular space] -> octadecenoate [cytosol]

36. Cobinamide transport via ABC system, EC 7.6.2.g
   H2O [cytosol] + ATP [cytosol] + Cobinamide [extracellular space] -> H [cytosol] + Phosphate [cytosol] + ADP [cytosol] + Cobinamide [cytosol]

37. Octadecanoate transport via proton symport
   H [extracellular space] + Octadecanoate (n-C18:0) [extracellular space] -> H [cytosol] + Octadecanoate (n-C18:0) [cytosol]

38. oxidized glutathione irreversible uniport
   Oxidized_glutathione [extracellular space] -> Oxidized_glutathione [cytosol]

39. Tetradecanoate transport via proton symport
   H [extracellular space] + Myristic_acid [extracellular space] -> H [cytosol] + Myristic_acid [cytosol]

40. Ammonia transport via diffusion
   NH3 [extracellular space] -> NH3 [cytosol]
   Genes: mmp0068 and mmp0065

41. Acetate transport
   Acetate [extracellular space] <-> Acetate [cytosol]

42. Nitrogen exchange, diffusion
   N2 [extracellular space] <-> N2 [cytosol]

43. h2s transport (diffusion)
   H2S [extracellular space] <-> H2S [cytosol]

44. Nickel-ABC transport, EC 3.6.3.24, 7.2.2.i
   H2O [cytosol] + ATP [cytosol] + Ni2 [extracellular space] -> H [cytosol] + Phosphate [cytosol] + ADP [cytosol] + Ni2 [cytosol]

45. CO transporter via diffusion
   CO [cytosol] <-> CO [extracellular space]

46. ATP-Dependent Molybdenum transport
   H2O [cytosol] + ATP [cytosol] + Mo [extracellular space] <-> H [cytosol] + Phosphate [cytosol] + ADP [cytosol] + Molybdenum [cytosol]
   Genes: (mmp0205 and mmp0206 and mmp0207) or (mmp0504 and mmp0505 and mmp0506) or (mmp0514 and mmp0515 and mmp0516) or (mmp1650 and mmp1651 and mmp1652)

47. magnesium transport in/out via permease (no H+), EC 1.A.35.-.-
   Mg [cytosol] <-> Mg [extracellular space]
   Genes: mmp0711 or mmp1108

48. magnesium transport via ABC system, EC 3.6.3.2, 7.2.2.m
   H2O [cytosol] + Mg [extracellular space] + ATP [cytosol] -> H [cytosol] + Mg [cytosol] + Phosphate [cytosol] + ADP [cytosol]

Genes: mmp0711, mmp1108, mmp1098, mmp0345, mmp1095, mmp1097, mmp1096, mmp1099, mmp0027, mmp0484, mmp1430, mmp1599, mmp1260, mmp1197, mmp1198, mmp1700, mmp0220, mmp0221, mmp0866, mmp0867, mmp0868, mmp0666, mmp1224, mmp0681, mmp0689, mmp0630, mmp1301, mmp0789, mmp0100, mmp0587, mmp0679, mmp0707, mmp0864, mmp0110, mmp1518, mmp0108, mmp0109, mmp0196, mmp0197, mmp0198, mmp1181, mmp1182, mmp1183, mmp1165, mmp1641, mmp0510, mmp0720, mmp0068, mmp0065, mmp1448, mmp1449, mmp1450, mmp1451, mmp1452, mmp1453, mmp1454, mmp1455, mmp1456, mmp1457, mmp1458, mmp1459, mmp1460, mmp1461, mmp1462, mmp1463, mmp1464, mmp1465, mmp1466, mmp1467, mmp1621, mmp1622, mmp1623, mmp1624, mmp1625, mmp1626, mmp1627, mmp1628, mmp1629, mmp1073, mmp1074, mmp1469, mmp0400, mmp1153, mmp1511, mmp0205, mmp0206, mmp0207, mmp0504, mmp0505, mmp0506, mmp0514, mmp0515, mmp0516, mmp1650, mmp1651, mmp1652

Subsystem: Transport